One subsystem of EMBL GEMs Peptoniphilus grossensis ph5, a genome-scale metabolic model of Peptoniphilus grossensis ph5: 16 reactions and 20 genes.
The model file names no subsystems; reactions are grouped by the subsystem or pathway that their identifiers have in BiGG, VMH, KEGG or MetaCyc, so a group may be only a fragment of its pathway.

- 10-Formyltetrahydrofolate + 5-Amino-1-(5-Phospho-D-ribosyl)imidazole-4-carboxamide <-> 5-Formamido-1-(5-phospho-D-ribosyl)imidazole-4-carboxamide + 5,6,7,8-Tetrahydrofolate in the cytosol. Phosphoribosylaminoimidazolecarboxamide formyltransferase (EC 2.1.2.3), encoded by purH.
- H2O + IMP <-> 5-Formamido-1-(5-phospho-D-ribosyl)imidazole-4-carboxamide in the cytosol. IMP cyclohydrolase (EC 3.5.4.10), encoded by purH.
- 10-Formyltetrahydrofolate + N1-(5-Phospho-D-ribosyl)glycinamide <-> N2-Formyl-N1-(5-phospho-D-ribosyl)glycinamide + H+ + 5,6,7,8-Tetrahydrofolate in the cytosol. Phosphoribosylglycinamide formyltransferase (EC 2.1.2.2), encoded by purN.
- ATP + N2-Formyl-N1-(5-phospho-D-ribosyl)glycinamide + L-Glutamine + H2O -> ADP + 2-(Formamido)-N1-(5-phospho-D-ribosyl)acetamidine + L-Glutamate + H+ + Phosphate in the cytosol. Phosphoribosylformylglycinamidine synthase (EC 6.3.5.3), encoded by HGPG_RS08435.
- ATP + 2-(Formamido)-N1-(5-phospho-D-ribosyl)acetamidine -> ADP + 5-amino-1-(5-phospho-D-ribosyl)imidazole + 2 H+ + Phosphate in the cytosol. Phosphoribosylaminoimidazole synthase (EC 6.3.3.1), encoded by purM.
- L-Aspartate + Carbamoyl phosphate -> N-Carbamoyl-L-aspartate + H+ + Phosphate in the cytosol. Aspartate carbamoyltransferase (EC 2.1.3.2), encoded by pyrB and HGPG_RS00160.
- (S)-Dihydroorotate + H2O <-> N-Carbamoyl-L-aspartate + H+ in the cytosol. Dihydroorotase (EC 3.5.2.3), encoded by HGPG_RS02795 or WP_019125009.1.
- ATP + L-Glutamine + H2O + UTP -> ADP + CTP + L-Glutamate + 2 H+ + Phosphate in the cytosol. CTP synthase (glutamine) (EC 6.3.4.2), encoded by HGPG_RS07230.
- (S)-Dihydroorotate + Menaquinone 8 -> Menaquinol 8 + Orotate in the cytosol. Dihydroorotic acid (menaquinone-8), encoded by HGPG_RS00165 and HGPG_RS00170.
- Orotidine 5'-phosphate + Diphosphate <-> Orotate + 5-Phospho-alpha-D-ribose 1-diphosphate in the cytosol. Orotate phosphoribosyltransferase (EC 2.4.2.10), encoded by pyrE.
- L-Glutamine + H2O + 5-Phospho-alpha-D-ribose 1-diphosphate -> L-Glutamate + Diphosphate + 5-Phospho-beta-D-ribosylamine in the cytosol. Glutamine phosphoribosyldiphosphate amidotransferase (EC 2.4.2.14), encoded by purF.
- ATP + Glycine + 5-Phospho-beta-D-ribosylamine <-> ADP + N1-(5-Phospho-D-ribosyl)glycinamide + H+ + Phosphate in the cytosol. Phosphoribosylglycinamide synthase (EC 6.3.4.13), encoded by purD.
- H2O + IMP + Nicotinamide adenine dinucleotide -> H+ + Nicotinamide adenine dinucleotide - reduced + Xanthosine 5'-phosphate in the cytosol. IMP dehydrogenase (EC 1.1.1.205), encoded by guaB.
- ATP + L-Glutamine + H2O + Xanthosine 5'-phosphate -> AMP + L-Glutamate + GMP + 2 H+ + Diphosphate in the cytosol. GMP synthase (EC 6.3.5.2), encoded by mnmA or guaA.
- DATP + GMP <-> DADP + GDP in the cytosol. Guanylate kinase  GMPdATP (EC 2.7.4.8), encoded by HGPG_RS00150 or gmk.
- H+ + Orotidine 5'-phosphate -> CO2 + UMP in the cytosol. Orotidine-5'-phosphate decarboxylase (EC 4.1.1.23), encoded by pyrF.

Subsystem: Purine and Pyrimidine Biosynthesis